SRR9220408.asm1 (Gibbons-Lab/2021_microbiome_course_data): Histidine metabolism
Organism: an organism or community that the file does not name
17 reactions and 14 genes.
The model file names no subsystems; reactions are grouped by the subsystem or pathway that their identifiers have in BiGG, VMH, KEGG or MetaCyc, so a group may be only a fragment of its pathway.

1. Allantoate amidinohydrolase  reversible (ALLTAHr), EC 3.5.3.4
   Allantoate + H2O <=> (-)-Ureidoglycolate + Urea  (cytosol)

2. Phosphoribosylpyrophosphate synthetase (PRPPS), EC 2.7.6.1
   ATP + Alpha-D-Ribose 5-phosphate <=> AMP + H+ + 5-Phospho-alpha-D-ribose 1-diphosphate  (cytosol)
   Genes: k141_24_30 or k141_33_3

3. ATP phosphoribosyltransferase (ATPPRT), EC 2.4.2.17
   ATP + 5-Phospho-alpha-D-ribose 1-diphosphate => Diphosphate + 1-(5-Phosphoribosyl)-ATP  (cytosol)
   Genes: k141_37_10

4. Phosphoribosyl-ATP pyrophosphatase (PRATPP), EC 3.6.1.31
   H2O + 1-(5-Phosphoribosyl)-ATP => H+ + Diphosphate + 1-(5-Phosphoribosyl)-AMP  (cytosol)
   Genes: k141_1_101 or k141_37_9 or k141_8_16

5. Phosphoribosyl-AMP cyclohydrolase (PRAMPC), EC 3.5.4.19
   H2O + 1-(5-Phosphoribosyl)-AMP => 1-(5-Phosphoribosyl)-5-[(5-phosphoribosylamino)methylideneamino]imidazole-4-carboxamide  (cytosol)
   Genes: k141_1_101 or k141_8_16

6. 1-(5-phosphoribosyl)-5-[(5-phosphoribosylamino)methylideneamino)imidazole-4-carboxamide isomerase (PRMICI), EC 5.3.1.16
   1-(5-Phosphoribosyl)-5-[(5-phosphoribosylamino)methylideneamino]imidazole-4-carboxamide <=> 5-[(5-phospho-1-deoxyribulos-1-ylamino)methylideneamino]-1-(5-phosphoribosyl)imidazole-4-carboxamide  (cytosol)
   Genes: k141_1_96 or k141_8_17

7. Imidazole-glycerol-3-phosphate synthase (IG3PS), EC 2.4.2.-, 4.1.3.-
   L-Glutamine + 5-[(5-phospho-1-deoxyribulos-1-ylamino)methylideneamino]-1-(5-phosphoribosyl)imidazole-4-carboxamide => 5-Amino-1-(5-Phospho-D-ribosyl)imidazole-4-carboxamide + D-erythro-1-(Imidazol-4-yl)glycerol 3-phosphate + L-Glutamate + H+  (cytosol)
   Genes: k141_8_17 or (k141_1_97 and k141_8_17)

8. Imidazoleglycerol-phosphate dehydratase (IGPDH), EC 4.2.1.19
   D-erythro-1-(Imidazol-4-yl)glycerol 3-phosphate => H2O + 3-(Imidazol-4-yl)-2-oxopropyl phosphate  (cytosol)
   Genes: k141_1_99

9. Histidinol-phosphate transaminase (HSTPT), EC 2.6.1.9
   L-Glutamate + 3-(Imidazol-4-yl)-2-oxopropyl phosphate => 2-Oxoglutarate + L-Histidinol phosphate  (cytosol)
   Genes: k141_1_100 or k141_1_97 or k141_66_14

10. Histidinol-phosphatase (HISTP), EC 3.1.3.15
   H2O + L-Histidinol phosphate => L-Histidinol + Phosphate  (cytosol)
   Genes: k141_1_99

11. Histidinol dehydrogenase, cytosol (HDH), EC 1.1.1.23
   H2O + L-Histidinol + 2 Nicotinamide adenine dinucleotide => 3 H+ + L-Histidine + 2 Nicotinamide adenine dinucleotide - reduced  (cytosol)
   Genes: k141_1_101

12. Histidase r (HISDr), EC 4.3.1.3
   L-Histidine => Ammonium + Urocanate  (cytosol)
   Genes: k141_38_10

13. Urocanase (URCN), EC 4.2.1.49
   H2O + Urocanate => 4-Imidazolone-5-propanoate  (cytosol)

14. Imidazolonepropionase (IZPN), EC 3.5.2.7
   4-Imidazolone-5-propanoate + H2O => N-Formimidoyl-L-glutamate  (cytosol)
   Genes: k141_53_2

15. Histidinol dehydrogenase (HISTD), EC 1.1.1.23
   H2O + L-Histidinol + 2 Nicotinamide adenine dinucleotide => 3 H+ + L-Histidine + 2 Nicotinamide adenine dinucleotide - reduced  (cytosol)
   Genes: k141_1_101

16. Histidinol dehydrogenase step (Histidinal forming) (HISTDa)
   L-Histidinol + Nicotinamide adenine dinucleotide <=> H+ + L-histidinal + Nicotinamide adenine dinucleotide - reduced  (cytosol)
   Genes: k141_1_101

17. Histidinol dehydrogenase (histidine forming) (HISTDb)
   H2O + L-histidinal + Nicotinamide adenine dinucleotide => 2 H+ + L-Histidine + Nicotinamide adenine dinucleotide - reduced  (cytosol)
   Genes: k141_1_101